One subsystem of AGORA2 Staphylococcus aureus subsp aureus NBRC 100910, a genome-scale metabolic model of Staphylococcus aureus subsp aureus NBRC 100910, version 2.01: 6 reactions and 5 genes.

reaction | equation | compartment | EC | gene rule | PMID
Dimethylallyltranstransferase | Dimethylallyl diphosphate + Isopentenyl diphosphate => Geranyl diphosphate + Diphosphate | cytosol | 2.5.1.1 | unknown genes and SAUA01S_RS00880 | -
Geranyltranstransferase | Geranyl diphosphate + Isopentenyl diphosphate => Farnesyl diphosphate + Diphosphate | cytosol | 2.5.1.10 | SAUA01S_RS00880 and unknown genes | -
farnesyl-diphosphate:farnesyl-diphosphate farnesyltransferase (4,4-diapophytoene forming) | 2 Farnesyl diphosphate => Dehydrosqualene + 2 Diphosphate | cytosol | - | SAUA01S_RS10610 | -
Farnesyltranstransferase | Farnesyl diphosphate + Isopentenyl diphosphate => 2-trans,6-trans,10-trans-geranylgeranyl diphosphate(3-) + Diphosphate | cytosol | 2.5.1.29 | SAUA01S_RS01170 or SAUA01S_RS01160 | -
Farnesyltranstransferase (Trans, Trans, Cis-Geranylgeranyl Diphosphate-Generating) | Farnesyl diphosphate + Isopentenyl diphosphate => Diphosphate + trans,trans,cis-Geranylgeranyl diphosphate | cytosol | 2.5.1.- | SAUA01S_RS02325 | -
(R)-Mevalonate:NADP+ Oxidoreductase (Coa Acylating) | CoA + (R)-mevalonate + 2 NADP+ <=> 2 H+ + Hydroxymethylglutaryl-CoA + 2 NADPH | cytosol | 1.1.1.34 | - | -

Genes: SAUA01S_RS00880, SAUA01S_RS10610, SAUA01S_RS01170, SAUA01S_RS01160, SAUA01S_RS02325

Subsystem: Cholesterol metabolism